2702.456 (emmamglass/bacterialvaginosis_interactions): Thiamine metabolism
Organism: Gardnerella vaginalis
7 reactions and 6 genes.
The model file names no subsystems; reactions are grouped by the subsystem or pathway that their identifiers have in BiGG, VMH, KEGG or MetaCyc, so a group may be only a fragment of its pathway.
Gene identifiers with a prefix, such as gva:HMPREF0424_1286, appear to be sequence matches in KEGG and can belong to other species.

1. glycine oxidase, EC 1.4.3.19
   Glycine -> Iminoglycine + 2 H+  (cytosol)
   Genes: gva:HMPREF0424_1286

2. Hydroxyethylthiazole Kinase, EC 2.7.1.50
   4-Methyl-5--2-hydroxyethyl-thiazole + ATP <-> 4-Methyl-5--2-phosphoethyl-thiazole + ADP + H+  (cytosol)
   Genes: gvg:HMPREF0421_20554 or gvh:HMPREF9231_0090

3. Hydroxymethylpyrimidine Kinase (Phosphorylating), EC 2.7.1.49
   Toxopyrimidine + ATP <-> ADP + H+ + 4-Amino-5-phosphomethyl-2-methylpyrimidine  (cytosol)
   Genes: gvg:HMPREF0421_20209

4. Hydroxymethylpyrimidine Phosphokinase, EC 2.7.4.7
   4-Amino-5-phosphomethyl-2-methylpyrimidine + ATP <-> 4-Amino-2-methyl-5-diphosphomethylpyrimidine + ADP  (cytosol)
   Genes: gvg:HMPREF0421_20209

5. Rxnqt-4191.D, EC 3.1.3.-, 3.1.3.100, 3.1.3.2
   Thiamine phosphate + H2O -> Thiamin + Phosphate + H+  (cytosol)
   Genes: psuu:Psuf_007680

6. Thiamine Pyrophosphokinase, EC 2.7.6.2
   ATP + Thiamin <-> AMP + TPP + H+  (cytosol)
   Genes: gva:HMPREF0424_0473

7. Thiamin Diphosphate Phosphohydrolase, EC 3.6.1.15
   H2O + TPP <-> Phosphate + H+ + Thiamine phosphate  (cytosol)
   Genes: psuu:Psuf_007680

Genes: gva:HMPREF0424_1286, psuu:Psuf_007680, gvg:HMPREF0421_20554, gvh:HMPREF9231_0090, gvg:HMPREF0421_20209, gva:HMPREF0424_0473